One subsystem of Lactobacillus paracasei strain B2 (Tjmoutinho/Lactobacillus), a genome-scale metabolic model of Lacticaseibacillus paracasei: 11 reactions and 7 genes.
The model file names no subsystems; reactions are grouped by the subsystem or pathway that their identifiers have in BiGG, VMH, KEGG or MetaCyc, so a group may be only a fragment of its pathway.

1. CoA:apo-[acyl-carrier-protein] pantetheinephosphotransferase, EC 2.7.8.-, 2.7.8.7
   CoA + apo-ACP <-> Adenosine 3-5-bisphosphate + ACP  (cytosol)
   Genes: 1597_._135_._peg_._1748

2. ATP:pantothenate 4'-phosphotransferase, EC 2.7.1.33
   ATP + PAN <-> ADP + H+ + 4-phosphopantothenate  (cytosol)
   Genes: 1597_._135_._peg_._439 or 1597_._135_._peg_._439

3. (R)-4'-Phosphopantothenate:L-cysteine ligase, EC 6.3.2.5
   CTP + L-Cysteine + 4-phosphopantothenate -> PPi + CMP + 2 H+ + (R)-4'-Phosphopantothenoyl-L-cysteine  (cytosol)
   Genes: 1597_._135_._peg_._277

4. ATP:pantothenate 4'-phosphotransferase, EC 2.7.1.33
   ATP + N-Pantothenoylcysteine <-> ADP + H+ + (R)-4'-Phosphopantothenoyl-L-cysteine  (cytosol)
   Genes: 1597_._135_._peg_._439

5. N-[(R)-4'-Phosphopantothenoyl]-L-cysteine carboxy-lyase, EC 4.1.1.36
   H+ + (R)-4'-Phosphopantothenoyl-L-cysteine -> CO2 + Phosphopantetheine  (cytosol)
   Genes: 1597_._135_._peg_._277 and 1597_._135_._peg_._277

6. ATP:pantetheine-4'-phosphate adenylyltransferase, EC 2.7.7.3
   ATP + Phosphopantetheine <-> PPi + Dephospho-CoA  (cytosol)
   Genes: 1597_._135_._peg_._2253

7. ATP:dephospho-CoA 3'-phosphotransferase, EC 2.7.1.24
   ATP + Dephospho-CoA -> ADP + CoA + H+  (cytosol)
   Genes: 1597_._135_._peg_._194

8. ATP:pantothenate 4'-phosphotransferase, EC 2.7.1.33, 2.7.1.34
   ATP + Pantetheine <-> ADP + H+ + Phosphopantetheine  (cytosol)
   Genes: 1597_._135_._peg_._439

9. (R)-4'-Phosphopantothenate:L-cysteine ligase, EC 6.3.2.5, 6.3.2.51
   ATP + L-Cysteine + 4-phosphopantothenate -> PPi + AMP + 2 H+ + (R)-4'-Phosphopantothenoyl-L-cysteine  (cytosol)
   Genes: 1597_._135_._peg_._277

10. (R)-Pantoate:NADP+ 2-oxidoreductase, EC 1.1.1.169
   NADP + Pantoate <-> NADPH + H+ + 2-Dehydropantoate  (cytosol)
   Genes: 1597_._135_._peg_._3091 or 1597_._135_._peg_._3091

11. 5,10-Methylenetetrahydrofolate:3-methyl-2-oxobutanoate hydroxymethyltransferase, EC 2.1.2.11
   H2O + 3-Methyl-2-oxobutanoate + 5-10-Methylenetetrahydrofolate <-> Tetrahydrofolate + 2-Dehydropantoate  (cytosol)
   Genes: 1597_._135_._peg_._152

Genes: 1597_._135_._peg_._277, 1597_._135_._peg_._194, 1597_._135_._peg_._2253, 1597_._135_._peg_._1748, 1597_._135_._peg_._439, 1597_._135_._peg_._3091, 1597_._135_._peg_._152

Subsystem: Pantothenate and CoA biosynthesis